Model Exported from COBRA Toolbox (emilpaulitz/PCM): Water-water cycle (part 4 of 5)
Organism: an organism or community that the file does not name
179 reactions and 55 genes.

118. photosystem I, EC 1.97.1.12
   Oxidized ferredoxin + Photon + Reduced plastocyanin + 0.0144818 prot_G00011 + 0.00779213 prot_G00239 + 0.0133628 prot_G00264 + 0.0101866 prot_G00285 + 0.00905254 prot_G00350 + 0.0110078 prot_G00480 + 0.00900086 prot_G00549 + 0.00904034 prot_G00951 + 0.0137037 prot_G01206 + 0.0110085 prot_G01556 + 0.0461929 prot_G01599 + 0.0293856 prot_G01650 + 0.00296727 prot_P56768 + 0.00359532 prot_P56769 + 0.00648722 prot_P62090 -> Reduced ferredoxin + Oxidized plastocyanin  (chloroplast)
   Genes: ATKyr_1_CG10210 and ATKyr_1_CG10220 and ATKyr_1_1G12040 and ATKyr_1_1G17200 and ATKyr_1_1G37080 and ATKyr_1_1G37990 and ATKyr_1_1G51000 and ATKyr_1_2G21530 and ATKyr_1_2G47170 and ATKyr_1_3G25330 and ATKyr_1_4G19940 and ATKyr_1_5G62610 and AtCg00510 and AtCg00630 and AtCg01060

119. Mehler reaction, oxygen reduction from PSI, EC 1.97.1.12
   O2, oxygen + Reduced ferredoxin + 0.0144818 prot_G00011 + 0.00908125 prot_G00060 + 0.00779213 prot_G00239 + 0.0133628 prot_G00264 + 0.0101866 prot_G00285 + 0.00905254 prot_G00350 + 0.0110078 prot_G00480 + 0.00900086 prot_G00549 + 0.0137037 prot_G01206 + 0.0110085 prot_G01556 + 0.028108 prot_G01610 + 0.0500043 prot_G01649 + 0.00296727 prot_P56768 + 0.00359532 prot_P56769 + 0.00648722 prot_P62090 -> Oxidized ferredoxin + Superoxide  (chloroplast)
   Genes: ATKyr_1_CG10420 and ATKyr_1_CG10440 and ATKyr_1_1G12040 and ATKyr_1_1G17200 and ATKyr_1_1G37080 and ATKyr_1_1G37990 and ATKyr_1_1G47750 and ATKyr_1_1G51000 and ATKyr_1_2G21530 and ATKyr_1_2G47170 and ATKyr_1_4G19940 and ATKyr_1_5G62610 and AtCg00510 and AtCg00630 and AtCg01060

120. photosystem I, EC 1.97.1.12
   Oxidized ferredoxin + Photon + Reduced plastocyanin + 0.0144818 prot_G00011 + 0.00908125 prot_G00060 + 0.00779213 prot_G00239 + 0.0133628 prot_G00264 + 0.0101866 prot_G00285 + 0.00905254 prot_G00350 + 0.0110078 prot_G00480 + 0.00900086 prot_G00549 + 0.0137037 prot_G01206 + 0.0110085 prot_G01556 + 0.028108 prot_G01610 + 0.0500043 prot_G01649 + 0.00296727 prot_P56768 + 0.00359532 prot_P56769 + 0.00648722 prot_P62090 -> Reduced ferredoxin + Oxidized plastocyanin  (chloroplast)
   Genes: ATKyr_1_CG10420 and ATKyr_1_CG10440 and ATKyr_1_1G12040 and ATKyr_1_1G17200 and ATKyr_1_1G37080 and ATKyr_1_1G37990 and ATKyr_1_1G47750 and ATKyr_1_1G51000 and ATKyr_1_2G21530 and ATKyr_1_2G47170 and ATKyr_1_4G19940 and ATKyr_1_5G62610 and AtCg00510 and AtCg00630 and AtCg01060

121. Mehler reaction, oxygen reduction from PSI, EC 1.97.1.12
   O2, oxygen + Reduced ferredoxin + 0.0144818 prot_G00011 + 0.00908125 prot_G00060 + 0.00779213 prot_G00239 + 0.0133628 prot_G00264 + 0.0101866 prot_G00285 + 0.00905254 prot_G00350 + 0.0110078 prot_G00480 + 0.00900086 prot_G00549 + 0.0137037 prot_G01206 + 0.0110085 prot_G01556 + 0.0496691 prot_G01612 + 0.0500043 prot_G01649 + 0.00296727 prot_P56768 + 0.00359532 prot_P56769 + 0.00648722 prot_P62090 -> Oxidized ferredoxin + Superoxide  (chloroplast)
   Genes: ATKyr_1_CG10320 and ATKyr_1_CG10440 and ATKyr_1_1G12040 and ATKyr_1_1G17200 and ATKyr_1_1G37080 and ATKyr_1_1G37990 and ATKyr_1_1G47750 and ATKyr_1_1G51000 and ATKyr_1_2G21530 and ATKyr_1_2G47170 and ATKyr_1_4G19940 and ATKyr_1_5G62610 and AtCg00510 and AtCg00630 and AtCg01060

122. photosystem I, EC 1.97.1.12
   Oxidized ferredoxin + Photon + Reduced plastocyanin + 0.0144818 prot_G00011 + 0.00908125 prot_G00060 + 0.00779213 prot_G00239 + 0.0133628 prot_G00264 + 0.0101866 prot_G00285 + 0.00905254 prot_G00350 + 0.0110078 prot_G00480 + 0.00900086 prot_G00549 + 0.0137037 prot_G01206 + 0.0110085 prot_G01556 + 0.0496691 prot_G01612 + 0.0500043 prot_G01649 + 0.00296727 prot_P56768 + 0.00359532 prot_P56769 + 0.00648722 prot_P62090 -> Reduced ferredoxin + Oxidized plastocyanin  (chloroplast)
   Genes: ATKyr_1_CG10320 and ATKyr_1_CG10440 and ATKyr_1_1G12040 and ATKyr_1_1G17200 and ATKyr_1_1G37080 and ATKyr_1_1G37990 and ATKyr_1_1G47750 and ATKyr_1_1G51000 and ATKyr_1_2G21530 and ATKyr_1_2G47170 and ATKyr_1_4G19940 and ATKyr_1_5G62610 and AtCg00510 and AtCg00630 and AtCg01060

123. Mehler reaction, oxygen reduction from PSI, EC 1.97.1.12
   O2, oxygen + Reduced ferredoxin + 0.0144818 prot_G00011 + 0.00908125 prot_G00060 + 0.00779213 prot_G00239 + 0.0133628 prot_G00264 + 0.0101866 prot_G00285 + 0.00905254 prot_G00350 + 0.0110078 prot_G00480 + 0.00900086 prot_G00549 + 0.0137037 prot_G01206 + 0.0110085 prot_G01556 + 0.028108 prot_G01610 + 0.0500043 prot_G01652 + 0.00296727 prot_P56768 + 0.00359532 prot_P56769 + 0.00648722 prot_P62090 -> Oxidized ferredoxin + Superoxide  (chloroplast)
   Genes: ATKyr_1_CG10330 and ATKyr_1_CG10420 and ATKyr_1_1G12040 and ATKyr_1_1G17200 and ATKyr_1_1G37080 and ATKyr_1_1G37990 and ATKyr_1_1G47750 and ATKyr_1_1G51000 and ATKyr_1_2G21530 and ATKyr_1_2G47170 and ATKyr_1_4G19940 and ATKyr_1_5G62610 and AtCg00510 and AtCg00630 and AtCg01060

124. photosystem I, EC 1.97.1.12
   Oxidized ferredoxin + Photon + Reduced plastocyanin + 0.0144818 prot_G00011 + 0.00908125 prot_G00060 + 0.00779213 prot_G00239 + 0.0133628 prot_G00264 + 0.0101866 prot_G00285 + 0.00905254 prot_G00350 + 0.0110078 prot_G00480 + 0.00900086 prot_G00549 + 0.0137037 prot_G01206 + 0.0110085 prot_G01556 + 0.028108 prot_G01610 + 0.0500043 prot_G01652 + 0.00296727 prot_P56768 + 0.00359532 prot_P56769 + 0.00648722 prot_P62090 -> Reduced ferredoxin + Oxidized plastocyanin  (chloroplast)
   Genes: ATKyr_1_CG10330 and ATKyr_1_CG10420 and ATKyr_1_1G12040 and ATKyr_1_1G17200 and ATKyr_1_1G37080 and ATKyr_1_1G37990 and ATKyr_1_1G47750 and ATKyr_1_1G51000 and ATKyr_1_2G21530 and ATKyr_1_2G47170 and ATKyr_1_4G19940 and ATKyr_1_5G62610 and AtCg00510 and AtCg00630 and AtCg01060

125. Mehler reaction, oxygen reduction from PSI, EC 1.97.1.12
   O2, oxygen + Reduced ferredoxin + 0.0144818 prot_G00011 + 0.00908125 prot_G00060 + 0.00779213 prot_G00239 + 0.0133628 prot_G00264 + 0.0101866 prot_G00285 + 0.00905254 prot_G00350 + 0.0110078 prot_G00480 + 0.00900086 prot_G00549 + 0.0137037 prot_G01206 + 0.0110085 prot_G01556 + 0.0496691 prot_G01612 + 0.0500043 prot_G01652 + 0.00296727 prot_P56768 + 0.00359532 prot_P56769 + 0.00648722 prot_P62090 -> Oxidized ferredoxin + Superoxide  (chloroplast)
   Genes: ATKyr_1_CG10320 and ATKyr_1_CG10330 and ATKyr_1_1G12040 and ATKyr_1_1G17200 and ATKyr_1_1G37080 and ATKyr_1_1G37990 and ATKyr_1_1G47750 and ATKyr_1_1G51000 and ATKyr_1_2G21530 and ATKyr_1_2G47170 and ATKyr_1_4G19940 and ATKyr_1_5G62610 and AtCg00510 and AtCg00630 and AtCg01060

126. photosystem I, EC 1.97.1.12
   Oxidized ferredoxin + Photon + Reduced plastocyanin + 0.0144818 prot_G00011 + 0.00908125 prot_G00060 + 0.00779213 prot_G00239 + 0.0133628 prot_G00264 + 0.0101866 prot_G00285 + 0.00905254 prot_G00350 + 0.0110078 prot_G00480 + 0.00900086 prot_G00549 + 0.0137037 prot_G01206 + 0.0110085 prot_G01556 + 0.0496691 prot_G01612 + 0.0500043 prot_G01652 + 0.00296727 prot_P56768 + 0.00359532 prot_P56769 + 0.00648722 prot_P62090 -> Reduced ferredoxin + Oxidized plastocyanin  (chloroplast)
   Genes: ATKyr_1_CG10320 and ATKyr_1_CG10330 and ATKyr_1_1G12040 and ATKyr_1_1G17200 and ATKyr_1_1G37080 and ATKyr_1_1G37990 and ATKyr_1_1G47750 and ATKyr_1_1G51000 and ATKyr_1_2G21530 and ATKyr_1_2G47170 and ATKyr_1_4G19940 and ATKyr_1_5G62610 and AtCg00510 and AtCg00630 and AtCg01060

127. Mehler reaction, oxygen reduction from PSI, EC 1.97.1.12
   O2, oxygen + Reduced ferredoxin + 0.0144818 prot_G00011 + 0.00908125 prot_G00060 + 0.00779213 prot_G00239 + 0.0133628 prot_G00264 + 0.0101866 prot_G00285 + 0.00905254 prot_G00350 + 0.0110078 prot_G00480 + 0.00900086 prot_G00549 + 0.0137037 prot_G01206 + 0.0110085 prot_G01556 + 0.0461929 prot_G01599 + 0.0500043 prot_G01649 + 0.00296727 prot_P56768 + 0.00359532 prot_P56769 + 0.00648722 prot_P62090 -> Oxidized ferredoxin + Superoxide  (chloroplast)
   Genes: ATKyr_1_CG10210 and ATKyr_1_CG10440 and ATKyr_1_1G12040 and ATKyr_1_1G17200 and ATKyr_1_1G37080 and ATKyr_1_1G37990 and ATKyr_1_1G47750 and ATKyr_1_1G51000 and ATKyr_1_2G21530 and ATKyr_1_2G47170 and ATKyr_1_4G19940 and ATKyr_1_5G62610 and AtCg00510 and AtCg00630 and AtCg01060

128. photosystem I, EC 1.97.1.12
   Oxidized ferredoxin + Photon + Reduced plastocyanin + 0.0144818 prot_G00011 + 0.00908125 prot_G00060 + 0.00779213 prot_G00239 + 0.0133628 prot_G00264 + 0.0101866 prot_G00285 + 0.00905254 prot_G00350 + 0.0110078 prot_G00480 + 0.00900086 prot_G00549 + 0.0137037 prot_G01206 + 0.0110085 prot_G01556 + 0.0461929 prot_G01599 + 0.0500043 prot_G01649 + 0.00296727 prot_P56768 + 0.00359532 prot_P56769 + 0.00648722 prot_P62090 -> Reduced ferredoxin + Oxidized plastocyanin  (chloroplast)
   Genes: ATKyr_1_CG10210 and ATKyr_1_CG10440 and ATKyr_1_1G12040 and ATKyr_1_1G17200 and ATKyr_1_1G37080 and ATKyr_1_1G37990 and ATKyr_1_1G47750 and ATKyr_1_1G51000 and ATKyr_1_2G21530 and ATKyr_1_2G47170 and ATKyr_1_4G19940 and ATKyr_1_5G62610 and AtCg00510 and AtCg00630 and AtCg01060

129. Mehler reaction, oxygen reduction from PSI, EC 1.97.1.12
   O2, oxygen + Reduced ferredoxin + 0.0144818 prot_G00011 + 0.00908125 prot_G00060 + 0.00779213 prot_G00239 + 0.0133628 prot_G00264 + 0.0101866 prot_G00285 + 0.00905254 prot_G00350 + 0.0110078 prot_G00480 + 0.00900086 prot_G00549 + 0.0137037 prot_G01206 + 0.0110085 prot_G01556 + 0.028108 prot_G01610 + 0.0293856 prot_G01650 + 0.00296727 prot_P56768 + 0.00359532 prot_P56769 + 0.00648722 prot_P62090 -> Oxidized ferredoxin + Superoxide  (chloroplast)
   Genes: ATKyr_1_CG10220 and ATKyr_1_CG10420 and ATKyr_1_1G12040 and ATKyr_1_1G17200 and ATKyr_1_1G37080 and ATKyr_1_1G37990 and ATKyr_1_1G47750 and ATKyr_1_1G51000 and ATKyr_1_2G21530 and ATKyr_1_2G47170 and ATKyr_1_4G19940 and ATKyr_1_5G62610 and AtCg00510 and AtCg00630 and AtCg01060

130. photosystem I, EC 1.97.1.12
   Oxidized ferredoxin + Photon + Reduced plastocyanin + 0.0144818 prot_G00011 + 0.00908125 prot_G00060 + 0.00779213 prot_G00239 + 0.0133628 prot_G00264 + 0.0101866 prot_G00285 + 0.00905254 prot_G00350 + 0.0110078 prot_G00480 + 0.00900086 prot_G00549 + 0.0137037 prot_G01206 + 0.0110085 prot_G01556 + 0.028108 prot_G01610 + 0.0293856 prot_G01650 + 0.00296727 prot_P56768 + 0.00359532 prot_P56769 + 0.00648722 prot_P62090 -> Reduced ferredoxin + Oxidized plastocyanin  (chloroplast)
   Genes: ATKyr_1_CG10220 and ATKyr_1_CG10420 and ATKyr_1_1G12040 and ATKyr_1_1G17200 and ATKyr_1_1G37080 and ATKyr_1_1G37990 and ATKyr_1_1G47750 and ATKyr_1_1G51000 and ATKyr_1_2G21530 and ATKyr_1_2G47170 and ATKyr_1_4G19940 and ATKyr_1_5G62610 and AtCg00510 and AtCg00630 and AtCg01060

131. Mehler reaction, oxygen reduction from PSI, EC 1.97.1.12
   O2, oxygen + Reduced ferredoxin + 0.0144818 prot_G00011 + 0.00908125 prot_G00060 + 0.00779213 prot_G00239 + 0.0133628 prot_G00264 + 0.0101866 prot_G00285 + 0.00905254 prot_G00350 + 0.0110078 prot_G00480 + 0.00900086 prot_G00549 + 0.0137037 prot_G01206 + 0.0110085 prot_G01556 + 0.0496691 prot_G01612 + 0.0293856 prot_G01650 + 0.00296727 prot_P56768 + 0.00359532 prot_P56769 + 0.00648722 prot_P62090 -> Oxidized ferredoxin + Superoxide  (chloroplast)
   Genes: ATKyr_1_CG10220 and ATKyr_1_CG10320 and ATKyr_1_1G12040 and ATKyr_1_1G17200 and ATKyr_1_1G37080 and ATKyr_1_1G37990 and ATKyr_1_1G47750 and ATKyr_1_1G51000 and ATKyr_1_2G21530 and ATKyr_1_2G47170 and ATKyr_1_4G19940 and ATKyr_1_5G62610 and AtCg00510 and AtCg00630 and AtCg01060

132. photosystem I, EC 1.97.1.12
   Oxidized ferredoxin + Photon + Reduced plastocyanin + 0.0144818 prot_G00011 + 0.00908125 prot_G00060 + 0.00779213 prot_G00239 + 0.0133628 prot_G00264 + 0.0101866 prot_G00285 + 0.00905254 prot_G00350 + 0.0110078 prot_G00480 + 0.00900086 prot_G00549 + 0.0137037 prot_G01206 + 0.0110085 prot_G01556 + 0.0496691 prot_G01612 + 0.0293856 prot_G01650 + 0.00296727 prot_P56768 + 0.00359532 prot_P56769 + 0.00648722 prot_P62090 -> Reduced ferredoxin + Oxidized plastocyanin  (chloroplast)
   Genes: ATKyr_1_CG10220 and ATKyr_1_CG10320 and ATKyr_1_1G12040 and ATKyr_1_1G17200 and ATKyr_1_1G37080 and ATKyr_1_1G37990 and ATKyr_1_1G47750 and ATKyr_1_1G51000 and ATKyr_1_2G21530 and ATKyr_1_2G47170 and ATKyr_1_4G19940 and ATKyr_1_5G62610 and AtCg00510 and AtCg00630 and AtCg01060

133. Mehler reaction, oxygen reduction from PSI, EC 1.97.1.12
   O2, oxygen + Reduced ferredoxin + 0.0144818 prot_G00011 + 0.00779213 prot_G00239 + 0.0101866 prot_G00285 + 0.00905254 prot_G00350 + 0.0110078 prot_G00480 + 0.00904034 prot_G00951 + 0.01352 prot_G01022 + 0.00888745 prot_G01077 + 0.0137037 prot_G01206 + 0.0110085 prot_G01556 + 0.0461929 prot_G01599 + 0.0500043 prot_G01652 + 0.00296727 prot_P56768 + 0.00359532 prot_P56769 + 0.00648722 prot_P62090 -> Oxidized ferredoxin + Superoxide  (chloroplast)
   Genes: ATKyr_1_CG10210 and ATKyr_1_CG10330 and ATKyr_1_1G17200 and ATKyr_1_1G37080 and ATKyr_1_1G37990 and ATKyr_1_1G51000 and ATKyr_1_2G47170 and ATKyr_1_3G25330 and ATKyr_1_4G13240 and ATKyr_1_4G19940 and ATKyr_1_4G36100 and ATKyr_1_5G62610 and AtCg00510 and AtCg00630 and AtCg01060

134. photosystem I, EC 1.97.1.12
   Oxidized ferredoxin + Photon + Reduced plastocyanin + 0.0144818 prot_G00011 + 0.00779213 prot_G00239 + 0.0101866 prot_G00285 + 0.00905254 prot_G00350 + 0.0110078 prot_G00480 + 0.00904034 prot_G00951 + 0.01352 prot_G01022 + 0.00888745 prot_G01077 + 0.0137037 prot_G01206 + 0.0110085 prot_G01556 + 0.0461929 prot_G01599 + 0.0500043 prot_G01652 + 0.00296727 prot_P56768 + 0.00359532 prot_P56769 + 0.00648722 prot_P62090 -> Reduced ferredoxin + Oxidized plastocyanin  (chloroplast)
   Genes: ATKyr_1_CG10210 and ATKyr_1_CG10330 and ATKyr_1_1G17200 and ATKyr_1_1G37080 and ATKyr_1_1G37990 and ATKyr_1_1G51000 and ATKyr_1_2G47170 and ATKyr_1_3G25330 and ATKyr_1_4G13240 and ATKyr_1_4G19940 and ATKyr_1_4G36100 and ATKyr_1_5G62610 and AtCg00510 and AtCg00630 and AtCg01060

135. Mehler reaction, oxygen reduction from PSI, EC 1.97.1.12
   O2, oxygen + Reduced ferredoxin + 0.0144818 prot_G00011 + 0.00908125 prot_G00060 + 0.00779213 prot_G00239 + 0.0133628 prot_G00264 + 0.0101866 prot_G00285 + 0.00905254 prot_G00350 + 0.0110078 prot_G00480 + 0.00900086 prot_G00549 + 0.0137037 prot_G01206 + 0.0110085 prot_G01556 + 0.0461929 prot_G01599 + 0.0500043 prot_G01652 + 0.00296727 prot_P56768 + 0.00359532 prot_P56769 + 0.00648722 prot_P62090 -> Oxidized ferredoxin + Superoxide  (chloroplast)
   Genes: ATKyr_1_CG10210 and ATKyr_1_CG10330 and ATKyr_1_1G12040 and ATKyr_1_1G17200 and ATKyr_1_1G37080 and ATKyr_1_1G37990 and ATKyr_1_1G47750 and ATKyr_1_1G51000 and ATKyr_1_2G21530 and ATKyr_1_2G47170 and ATKyr_1_4G19940 and ATKyr_1_5G62610 and AtCg00510 and AtCg00630 and AtCg01060

136. photosystem I, EC 1.97.1.12
   Oxidized ferredoxin + Photon + Reduced plastocyanin + 0.0144818 prot_G00011 + 0.00908125 prot_G00060 + 0.00779213 prot_G00239 + 0.0133628 prot_G00264 + 0.0101866 prot_G00285 + 0.00905254 prot_G00350 + 0.0110078 prot_G00480 + 0.00900086 prot_G00549 + 0.0137037 prot_G01206 + 0.0110085 prot_G01556 + 0.0461929 prot_G01599 + 0.0500043 prot_G01652 + 0.00296727 prot_P56768 + 0.00359532 prot_P56769 + 0.00648722 prot_P62090 -> Reduced ferredoxin + Oxidized plastocyanin  (chloroplast)
   Genes: ATKyr_1_CG10210 and ATKyr_1_CG10330 and ATKyr_1_1G12040 and ATKyr_1_1G17200 and ATKyr_1_1G37080 and ATKyr_1_1G37990 and ATKyr_1_1G47750 and ATKyr_1_1G51000 and ATKyr_1_2G21530 and ATKyr_1_2G47170 and ATKyr_1_4G19940 and ATKyr_1_5G62610 and AtCg00510 and AtCg00630 and AtCg01060

137. Mehler reaction, oxygen reduction from PSI, EC 1.97.1.12
   O2, oxygen + Reduced ferredoxin + 0.0144818 prot_G00011 + 0.00908125 prot_G00060 + 0.00779213 prot_G00239 + 0.0133628 prot_G00264 + 0.0101866 prot_G00285 + 0.00905254 prot_G00350 + 0.0110078 prot_G00480 + 0.00900086 prot_G00549 + 0.0137037 prot_G01206 + 0.0110085 prot_G01556 + 0.0461929 prot_G01599 + 0.0293856 prot_G01650 + 0.00296727 prot_P56768 + 0.00359532 prot_P56769 + 0.00648722 prot_P62090 -> Oxidized ferredoxin + Superoxide  (chloroplast)
   Genes: ATKyr_1_CG10210 and ATKyr_1_CG10220 and ATKyr_1_1G12040 and ATKyr_1_1G17200 and ATKyr_1_1G37080 and ATKyr_1_1G37990 and ATKyr_1_1G47750 and ATKyr_1_1G51000 and ATKyr_1_2G21530 and ATKyr_1_2G47170 and ATKyr_1_4G19940 and ATKyr_1_5G62610 and AtCg00510 and AtCg00630 and AtCg01060

138. photosystem I, EC 1.97.1.12
   Oxidized ferredoxin + Photon + Reduced plastocyanin + 0.0144818 prot_G00011 + 0.00908125 prot_G00060 + 0.00779213 prot_G00239 + 0.0133628 prot_G00264 + 0.0101866 prot_G00285 + 0.00905254 prot_G00350 + 0.0110078 prot_G00480 + 0.00900086 prot_G00549 + 0.0137037 prot_G01206 + 0.0110085 prot_G01556 + 0.0461929 prot_G01599 + 0.0293856 prot_G01650 + 0.00296727 prot_P56768 + 0.00359532 prot_P56769 + 0.00648722 prot_P62090 -> Reduced ferredoxin + Oxidized plastocyanin  (chloroplast)
   Genes: ATKyr_1_CG10210 and ATKyr_1_CG10220 and ATKyr_1_1G12040 and ATKyr_1_1G17200 and ATKyr_1_1G37080 and ATKyr_1_1G37990 and ATKyr_1_1G47750 and ATKyr_1_1G51000 and ATKyr_1_2G21530 and ATKyr_1_2G47170 and ATKyr_1_4G19940 and ATKyr_1_5G62610 and AtCg00510 and AtCg00630 and AtCg01060

139. Mehler reaction, oxygen reduction from PSI, EC 1.97.1.12
   O2, oxygen + Reduced ferredoxin + 0.0144818 prot_G00011 + 0.00779213 prot_G00239 + 0.0101866 prot_G00285 + 0.00905254 prot_G00350 + 0.0110078 prot_G00480 + 0.00904034 prot_G00951 + 0.01352 prot_G01022 + 0.00888745 prot_G01077 + 0.0137037 prot_G01206 + 0.0110085 prot_G01556 + 0.028108 prot_G01610 + 0.0500043 prot_G01649 + 0.00296727 prot_P56768 + 0.00359532 prot_P56769 + 0.00648722 prot_P62090 -> Oxidized ferredoxin + Superoxide  (chloroplast)
   Genes: ATKyr_1_CG10420 and ATKyr_1_CG10440 and ATKyr_1_1G17200 and ATKyr_1_1G37080 and ATKyr_1_1G37990 and ATKyr_1_1G51000 and ATKyr_1_2G47170 and ATKyr_1_3G25330 and ATKyr_1_4G13240 and ATKyr_1_4G19940 and ATKyr_1_4G36100 and ATKyr_1_5G62610 and AtCg00510 and AtCg00630 and AtCg01060

140. photosystem I, EC 1.97.1.12
   Oxidized ferredoxin + Photon + Reduced plastocyanin + 0.0144818 prot_G00011 + 0.00779213 prot_G00239 + 0.0101866 prot_G00285 + 0.00905254 prot_G00350 + 0.0110078 prot_G00480 + 0.00904034 prot_G00951 + 0.01352 prot_G01022 + 0.00888745 prot_G01077 + 0.0137037 prot_G01206 + 0.0110085 prot_G01556 + 0.028108 prot_G01610 + 0.0500043 prot_G01649 + 0.00296727 prot_P56768 + 0.00359532 prot_P56769 + 0.00648722 prot_P62090 -> Reduced ferredoxin + Oxidized plastocyanin  (chloroplast)
   Genes: ATKyr_1_CG10420 and ATKyr_1_CG10440 and ATKyr_1_1G17200 and ATKyr_1_1G37080 and ATKyr_1_1G37990 and ATKyr_1_1G51000 and ATKyr_1_2G47170 and ATKyr_1_3G25330 and ATKyr_1_4G13240 and ATKyr_1_4G19940 and ATKyr_1_4G36100 and ATKyr_1_5G62610 and AtCg00510 and AtCg00630 and AtCg01060

141. Mehler reaction, oxygen reduction from PSI, EC 1.97.1.12
   O2, oxygen + Reduced ferredoxin + 0.0144818 prot_G00011 + 0.00779213 prot_G00239 + 0.0101866 prot_G00285 + 0.00905254 prot_G00350 + 0.0110078 prot_G00480 + 0.00904034 prot_G00951 + 0.01352 prot_G01022 + 0.00888745 prot_G01077 + 0.0137037 prot_G01206 + 0.0110085 prot_G01556 + 0.0461929 prot_G01599 + 0.0293856 prot_G01650 + 0.00296727 prot_P56768 + 0.00359532 prot_P56769 + 0.00648722 prot_P62090 -> Oxidized ferredoxin + Superoxide  (chloroplast)
   Genes: ATKyr_1_CG10210 and ATKyr_1_CG10220 and ATKyr_1_1G17200 and ATKyr_1_1G37080 and ATKyr_1_1G37990 and ATKyr_1_1G51000 and ATKyr_1_2G47170 and ATKyr_1_3G25330 and ATKyr_1_4G13240 and ATKyr_1_4G19940 and ATKyr_1_4G36100 and ATKyr_1_5G62610 and AtCg00510 and AtCg00630 and AtCg01060

142. photosystem I, EC 1.97.1.12
   Oxidized ferredoxin + Photon + Reduced plastocyanin + 0.0144818 prot_G00011 + 0.00779213 prot_G00239 + 0.0101866 prot_G00285 + 0.00905254 prot_G00350 + 0.0110078 prot_G00480 + 0.00904034 prot_G00951 + 0.01352 prot_G01022 + 0.00888745 prot_G01077 + 0.0137037 prot_G01206 + 0.0110085 prot_G01556 + 0.0461929 prot_G01599 + 0.0293856 prot_G01650 + 0.00296727 prot_P56768 + 0.00359532 prot_P56769 + 0.00648722 prot_P62090 -> Reduced ferredoxin + Oxidized plastocyanin  (chloroplast)
   Genes: ATKyr_1_CG10210 and ATKyr_1_CG10220 and ATKyr_1_1G17200 and ATKyr_1_1G37080 and ATKyr_1_1G37990 and ATKyr_1_1G51000 and ATKyr_1_2G47170 and ATKyr_1_3G25330 and ATKyr_1_4G13240 and ATKyr_1_4G19940 and ATKyr_1_4G36100 and ATKyr_1_5G62610 and AtCg00510 and AtCg00630 and AtCg01060

143. Mehler reaction, oxygen reduction from PSI, EC 1.97.1.12
   O2, oxygen + Reduced ferredoxin + 0.0144818 prot_G00011 + 0.00908125 prot_G00060 + 0.00779213 prot_G00239 + 0.0101866 prot_G00285 + 0.00905254 prot_G00350 + 0.0110078 prot_G00480 + 0.01352 prot_G01022 + 0.00888745 prot_G01077 + 0.0137037 prot_G01206 + 0.0110085 prot_G01556 + 0.028108 prot_G01610 + 0.0500043 prot_G01649 + 0.00296727 prot_P56768 + 0.00359532 prot_P56769 + 0.00648722 prot_P62090 -> Oxidized ferredoxin + Superoxide  (chloroplast)
   Genes: ATKyr_1_CG10420 and ATKyr_1_CG10440 and ATKyr_1_1G17200 and ATKyr_1_1G37080 and ATKyr_1_1G37990 and ATKyr_1_1G47750 and ATKyr_1_1G51000 and ATKyr_1_2G47170 and ATKyr_1_4G13240 and ATKyr_1_4G19940 and ATKyr_1_4G36100 and ATKyr_1_5G62610 and AtCg00510 and AtCg00630 and AtCg01060

144. photosystem I, EC 1.97.1.12
   Oxidized ferredoxin + Photon + Reduced plastocyanin + 0.0144818 prot_G00011 + 0.00908125 prot_G00060 + 0.00779213 prot_G00239 + 0.0101866 prot_G00285 + 0.00905254 prot_G00350 + 0.0110078 prot_G00480 + 0.01352 prot_G01022 + 0.00888745 prot_G01077 + 0.0137037 prot_G01206 + 0.0110085 prot_G01556 + 0.028108 prot_G01610 + 0.0500043 prot_G01649 + 0.00296727 prot_P56768 + 0.00359532 prot_P56769 + 0.00648722 prot_P62090 -> Reduced ferredoxin + Oxidized plastocyanin  (chloroplast)
   Genes: ATKyr_1_CG10420 and ATKyr_1_CG10440 and ATKyr_1_1G17200 and ATKyr_1_1G37080 and ATKyr_1_1G37990 and ATKyr_1_1G47750 and ATKyr_1_1G51000 and ATKyr_1_2G47170 and ATKyr_1_4G13240 and ATKyr_1_4G19940 and ATKyr_1_4G36100 and ATKyr_1_5G62610 and AtCg00510 and AtCg00630 and AtCg01060

145. superoxide:superoxide oxidoreductase, EC 1.15.1.1
   2 H+, proton + 2 Superoxide + 5.09417e-05 prot_G00636 -> O2, oxygen + Hydrogen peroxide  (chloroplast)
   Genes: ATKyr_1_2G28870

146. superoxide:superoxide oxidoreductase (reversible), EC 1.15.1.1
   O2, oxygen + Hydrogen peroxide + 5.09417e-05 prot_G00636 -> 2 H+, proton + 2 Superoxide  (chloroplast)
   Genes: ATKyr_1_2G28870

147. photosystem II, EC 1.10.3.9
   2 H2O, water [chloroplast] + 4 H+, proton [chloroplast] + 4 Photon [chloroplast] + 2 Plastoquinone-9 [chloroplast] + 0.0043989 prot_G00077 [chloroplast] + 0.00847227 prot_G00294 [chloroplast] + 0.00851752 prot_G00372 [chloroplast] + 0.00585607 prot_G00406 [chloroplast] + 0.00354605 prot_G00608 [chloroplast] + 0.00411388 prot_G00625 [chloroplast] + 0.0105922 prot_G00694 [chloroplast] + 0.00334461 prot_G00732 [chloroplast] + 0.00747528 prot_G01200 [chloroplast] + 0.0118793 prot_G01577 [chloroplast] + 0.0254697 prot_G01622 [chloroplast] + 0.0170967 prot_G01626 [chloroplast] + 0.0144323 prot_P56761 [chloroplast] + 0.00342562 prot_P56779 [chloroplast] + 0.00281071 prot_P56780 [chloroplast] + 0.00150243 prot_P56781 [chloroplast] + 0.0025454 prot_P56782 [chloroplast] + 0.00239724 prot_P56790 [chloroplast] + 0.00163125 prot_P60129 [chloroplast] + 0.00139477 prot_P61839 [chloroplast] + 0.00161446 prot_P62095 [chloroplast] + 0.00152104 prot_P62100 [chloroplast] + 0.00138054 prot_P62109 [chloroplast] + 0.00172321 prot_P62113 [chloroplast] -> O2, oxygen [chloroplast] + 4 H+, proton [thylakoidLumen] + 2 Plastoquinol-9 [chloroplast]
   Genes: ATKyr_1_CG10140 and ATKyr_1_CG10300 and ATKyr_1_CG10550 and ATKyr_1_1G15540 and ATKyr_1_1G42720 and ATKyr_1_1G60440 and ATKyr_1_1G71230 and ATKyr_1_2G15450 and ATKyr_1_2G31120 and ATKyr_1_3G30320 and ATKyr_1_3G46090 and ATKyr_1_4G14320 and AtCg00070 and AtCg00080 and AtCg00220 and AtCg00270 and AtCg00300 and AtCg00550 and AtCg00560 and AtCg00570 and AtCg00580 and AtCg00690 and AtCg00700 and AtCg00710

148. photosystem II, EC 1.10.3.9
   2 H2O, water [chloroplast] + 4 H+, proton [chloroplast] + 4 Photon [chloroplast] + 2 Plastoquinone-9 [chloroplast] + 0.0043989 prot_G00077 [chloroplast] + 0.00847227 prot_G00294 [chloroplast] + 0.00851752 prot_G00372 [chloroplast] + 0.00585607 prot_G00406 [chloroplast] + 0.00354605 prot_G00608 [chloroplast] + 0.00411388 prot_G00625 [chloroplast] + 0.0105922 prot_G00694 [chloroplast] + 0.00334461 prot_G00732 [chloroplast] + 0.00720632 prot_G01068 [chloroplast] + 0.011487 prot_G01571 [chloroplast] + 0.0118793 prot_G01596 [chloroplast] + 0.0254697 prot_G01622 [chloroplast] + 0.0144323 prot_P56761 [chloroplast] + 0.00342562 prot_P56779 [chloroplast] + 0.00281071 prot_P56780 [chloroplast] + 0.00150243 prot_P56781 [chloroplast] + 0.0025454 prot_P56782 [chloroplast] + 0.00239724 prot_P56790 [chloroplast] + 0.00163125 prot_P60129 [chloroplast] + 0.00139477 prot_P61839 [chloroplast] + 0.00161446 prot_P62095 [chloroplast] + 0.00152104 prot_P62100 [chloroplast] + 0.00138054 prot_P62109 [chloroplast] + 0.00172321 prot_P62113 [chloroplast] -> O2, oxygen [chloroplast] + 4 H+, proton [thylakoidLumen] + 2 Plastoquinol-9 [chloroplast]
   Genes: ATKyr_1_CG10300 and ATKyr_1_CG10640 and ATKyr_1_CG10730 and ATKyr_1_1G15540 and ATKyr_1_1G42720 and ATKyr_1_1G60440 and ATKyr_1_1G71230 and ATKyr_1_2G15450 and ATKyr_1_2G31120 and ATKyr_1_3G30320 and ATKyr_1_3G46090 and ATKyr_1_4G28660 and AtCg00070 and AtCg00080 and AtCg00220 and AtCg00270 and AtCg00300 and AtCg00550 and AtCg00560 and AtCg00570 and AtCg00580 and AtCg00690 and AtCg00700 and AtCg00710

149. photosystem II, EC 1.10.3.9
   2 H2O, water [chloroplast] + 4 H+, proton [chloroplast] + 4 Photon [chloroplast] + 2 Plastoquinone-9 [chloroplast] + 0.0043989 prot_G00077 [chloroplast] + 0.00847227 prot_G00294 [chloroplast] + 0.00851752 prot_G00372 [chloroplast] + 0.00585607 prot_G00406 [chloroplast] + 0.00354605 prot_G00608 [chloroplast] + 0.00411388 prot_G00625 [chloroplast] + 0.0105922 prot_G00694 [chloroplast] + 0.00334461 prot_G00732 [chloroplast] + 0.00720632 prot_G01068 [chloroplast] + 0.0118793 prot_G01611 [chloroplast] + 0.0254697 prot_G01622 [chloroplast] + 0.0170967 prot_G01626 [chloroplast] + 0.0144323 prot_P56761 [chloroplast] + 0.00342562 prot_P56779 [chloroplast] + 0.00281071 prot_P56780 [chloroplast] + 0.00150243 prot_P56781 [chloroplast] + 0.0025454 prot_P56782 [chloroplast] + 0.00239724 prot_P56790 [chloroplast] + 0.00163125 prot_P60129 [chloroplast] + 0.00139477 prot_P61839 [chloroplast] + 0.00161446 prot_P62095 [chloroplast] + 0.00152104 prot_P62100 [chloroplast] + 0.00138054 prot_P62109 [chloroplast] + 0.00172321 prot_P62113 [chloroplast] -> O2, oxygen [chloroplast] + 4 H+, proton [thylakoidLumen] + 2 Plastoquinol-9 [chloroplast]
   Genes: ATKyr_1_CG10300 and ATKyr_1_CG10550 and ATKyr_1_CG10970 and ATKyr_1_1G15540 and ATKyr_1_1G42720 and ATKyr_1_1G60440 and ATKyr_1_1G71230 and ATKyr_1_2G15450 and ATKyr_1_2G31120 and ATKyr_1_3G30320 and ATKyr_1_3G46090 and ATKyr_1_4G28660 and AtCg00070 and AtCg00080 and AtCg00220 and AtCg00270 and AtCg00300 and AtCg00550 and AtCg00560 and AtCg00570 and AtCg00580 and AtCg00690 and AtCg00700 and AtCg00710

150. photosystem II, EC 1.10.3.9
   2 H2O, water [chloroplast] + 4 H+, proton [chloroplast] + 4 Photon [chloroplast] + 2 Plastoquinone-9 [chloroplast] + 0.0043989 prot_G00077 [chloroplast] + 0.00847227 prot_G00294 [chloroplast] + 0.00851752 prot_G00372 [chloroplast] + 0.00585607 prot_G00406 [chloroplast] + 0.00354605 prot_G00608 [chloroplast] + 0.00411388 prot_G00625 [chloroplast] + 0.0105922 prot_G00694 [chloroplast] + 0.00334461 prot_G00732 [chloroplast] + 0.00720632 prot_G01068 [chloroplast] + 0.011487 prot_G01571 [chloroplast] + 0.0118793 prot_G01611 [chloroplast] + 0.0254697 prot_G01622 [chloroplast] + 0.0144323 prot_P56761 [chloroplast] + 0.00342562 prot_P56779 [chloroplast] + 0.00281071 prot_P56780 [chloroplast] + 0.00150243 prot_P56781 [chloroplast] + 0.0025454 prot_P56782 [chloroplast] + 0.00239724 prot_P56790 [chloroplast] + 0.00163125 prot_P60129 [chloroplast] + 0.00139477 prot_P61839 [chloroplast] + 0.00161446 prot_P62095 [chloroplast] + 0.00152104 prot_P62100 [chloroplast] + 0.00138054 prot_P62109 [chloroplast] + 0.00172321 prot_P62113 [chloroplast] -> O2, oxygen [chloroplast] + 4 H+, proton [thylakoidLumen] + 2 Plastoquinol-9 [chloroplast]
   Genes: ATKyr_1_CG10300 and ATKyr_1_CG10640 and ATKyr_1_CG10970 and ATKyr_1_1G15540 and ATKyr_1_1G42720 and ATKyr_1_1G60440 and ATKyr_1_1G71230 and ATKyr_1_2G15450 and ATKyr_1_2G31120 and ATKyr_1_3G30320 and ATKyr_1_3G46090 and ATKyr_1_4G28660 and AtCg00070 and AtCg00080 and AtCg00220 and AtCg00270 and AtCg00300 and AtCg00550 and AtCg00560 and AtCg00570 and AtCg00580 and AtCg00690 and AtCg00700 and AtCg00710

151. photosystem II, EC 1.10.3.9
   2 H2O, water [chloroplast] + 4 H+, proton [chloroplast] + 4 Photon [chloroplast] + 2 Plastoquinone-9 [chloroplast] + 0.0043989 prot_G00077 [chloroplast] + 0.00847227 prot_G00294 [chloroplast] + 0.00851752 prot_G00372 [chloroplast] + 0.00585607 prot_G00406 [chloroplast] + 0.00354605 prot_G00608 [chloroplast] + 0.00411388 prot_G00625 [chloroplast] + 0.00334461 prot_G00732 [chloroplast] + 0.00747528 prot_G01200 [chloroplast] + 0.0106338 prot_G01470 [chloroplast] + 0.0118793 prot_G01577 [chloroplast] + 0.0254697 prot_G01622 [chloroplast] + 0.0170967 prot_G01626 [chloroplast] + 0.0144323 prot_P56761 [chloroplast] + 0.00342562 prot_P56779 [chloroplast] + 0.00281071 prot_P56780 [chloroplast] + 0.00150243 prot_P56781 [chloroplast] + 0.0025454 prot_P56782 [chloroplast] + 0.00239724 prot_P56790 [chloroplast] + 0.00163125 prot_P60129 [chloroplast] + 0.00139477 prot_P61839 [chloroplast] + 0.00161446 prot_P62095 [chloroplast] + 0.00152104 prot_P62100 [chloroplast] + 0.00138054 prot_P62109 [chloroplast] + 0.00172321 prot_P62113 [chloroplast] -> O2, oxygen [chloroplast] + 4 H+, proton [thylakoidLumen] + 2 Plastoquinol-9 [chloroplast]
   Genes: ATKyr_1_CG10140 and ATKyr_1_CG10300 and ATKyr_1_CG10550 and ATKyr_1_1G15540 and ATKyr_1_1G42720 and ATKyr_1_1G60440 and ATKyr_1_1G71230 and ATKyr_1_2G15450 and ATKyr_1_2G31120 and ATKyr_1_3G30320 and ATKyr_1_4G14320 and ATKyr_1_5G65200 and AtCg00070 and AtCg00080 and AtCg00220 and AtCg00270 and AtCg00300 and AtCg00550 and AtCg00560 and AtCg00570 and AtCg00580 and AtCg00690 and AtCg00700 and AtCg00710

152. photosystem II, EC 1.10.3.9
   2 H2O, water [chloroplast] + 4 H+, proton [chloroplast] + 4 Photon [chloroplast] + 2 Plastoquinone-9 [chloroplast] + 0.0043989 prot_G00077 [chloroplast] + 0.00847227 prot_G00294 [chloroplast] + 0.00851752 prot_G00372 [chloroplast] + 0.00585607 prot_G00406 [chloroplast] + 0.00354605 prot_G00608 [chloroplast] + 0.00411388 prot_G00625 [chloroplast] + 0.00334461 prot_G00732 [chloroplast] + 0.00747528 prot_G01200 [chloroplast] + 0.0106338 prot_G01470 [chloroplast] + 0.011487 prot_G01571 [chloroplast] + 0.0118793 prot_G01577 [chloroplast] + 0.0254697 prot_G01622 [chloroplast] + 0.0144323 prot_P56761 [chloroplast] + 0.00342562 prot_P56779 [chloroplast] + 0.00281071 prot_P56780 [chloroplast] + 0.00150243 prot_P56781 [chloroplast] + 0.0025454 prot_P56782 [chloroplast] + 0.00239724 prot_P56790 [chloroplast] + 0.00163125 prot_P60129 [chloroplast] + 0.00139477 prot_P61839 [chloroplast] + 0.00161446 prot_P62095 [chloroplast] + 0.00152104 prot_P62100 [chloroplast] + 0.00138054 prot_P62109 [chloroplast] + 0.00172321 prot_P62113 [chloroplast] -> O2, oxygen [chloroplast] + 4 H+, proton [thylakoidLumen] + 2 Plastoquinol-9 [chloroplast]
   Genes: ATKyr_1_CG10140 and ATKyr_1_CG10300 and ATKyr_1_CG10640 and ATKyr_1_1G15540 and ATKyr_1_1G42720 and ATKyr_1_1G60440 and ATKyr_1_1G71230 and ATKyr_1_2G15450 and ATKyr_1_2G31120 and ATKyr_1_3G30320 and ATKyr_1_4G14320 and ATKyr_1_5G65200 and AtCg00070 and AtCg00080 and AtCg00220 and AtCg00270 and AtCg00300 and AtCg00550 and AtCg00560 and AtCg00570 and AtCg00580 and AtCg00690 and AtCg00700 and AtCg00710